Cardiolipin Biosynthesis CL(14:0/18:3(6Z,9Z,12Z)/20:5(5Z,8Z,11Z,14Z,17Z)/20:5(5Z,8Z,11Z,14Z,17Z)) (SMP0083270, PW084288)

Organism: Caenorhabditis elegans
Category: Metabolic

Description:
Cardiolipin (CL) is an important component of the inner mitochondrial membrane where it constitutes about 20% of the total lipid composition. It is essential for the optimal function of numerous enzymes that are involved in mitochondrial energy metabolism (Wikipedia). Cardiolipin biosynthesis occurs mainly in the mitochondria, but there also exists an alternative synthesis route for CDP-diacylglycerol that takes place in the endoplasmic reticulum. This second route may supplement this pathway. All membrane-localized enzymes are coloured dark green in the image. First, dihydroxyacetone phosphate (or glycerone phosphate) from glycolysis is used by the cytosolic enzyme glycerol-3-phosphate dehydrogenase [NAD(+)] to synthesize sn-glycerol 3-phosphate. Second, the mitochondrial outer membrane enzyme glycerol-3-phosphate acyltransferase esterifies an acyl-group to the sn-1 position of sn-glycerol 3-phosphate to form 1-acyl-sn-glycerol 3-phosphate (lysophosphatidic acid or LPA). Third, the enzyme 1-acyl-sn-glycerol-3-phosphate acyltransferase converts LPA into phosphatidic acid (PA or 1,2-diacyl-sn-glycerol 3-phosphate) by esterifying an acyl-group to the sn-2 position of the glycerol backbone. PA is then transferred to the inner mitochondrial membrane to continue cardiolipin synthesis. Fourth, magnesium-dependent phosphatidate cytidylyltransferase catalyzes the conversion of PA into CDP-diacylglycerol. Fifth, CDP-diacylglycerol--glycerol-3-phosphate 3-phosphatidyltransferase synthesizes phosphatidylglycerophosphate (PGP). Sixth, phosphatidylglycerophosphatase and protein-tyrosine phosphatase dephosphorylates PGP to form phosphatidylglycerol (PG). Last, cardiolipin synthase catalyzes the synthesis of cardiolipin by transferring a phosphatidyl group from a second CDP-diacylglycerol to PG.

Reactions:
1. NADH + Dihydroxyacetone phosphate + Hydrogen Ion => NAD + Glycerol 3-phosphate; catalyst: Glycerol-3-phosphate dehydrogenase [NAD(+)], cytoplasmic (gpdh-2)
2. Tetradecanoyl-CoA + Glycerol 3-phosphate => Coenzyme A + LPA(14:0/0:0); catalyst: Probable glycerol-3-phosphate acyltransferase, mitochondrial (acl-6)
3. LPA(14:0/0:0) + gamma-Linolenoyl-CoA => Coenzyme A + PA(14:0/18:3(6Z,9Z,12Z)); catalyst: Putative 1-acyl-sn-glycerol-3-phosphate acyltransferase acl-1 (acl-1)
4. Transport: PA(14:0/18:3(6Z,9Z,12Z)) [Mitochondrial Outer Membrane] => PA(14:0/18:3(6Z,9Z,12Z)) [Mitochondrial Inner Membrane]
5. Cytidine triphosphate + PA(14:0/18:3(6Z,9Z,12Z)) => CDP-DG(14:0/18:3(6Z,9Z,12Z)) + Pyrophosphate; catalyst: Phosphatidate cytidylyltransferase (cdgs-1); EC 2.7.7.41
6. CDP-DG(14:0/18:3(6Z,9Z,12Z)) + Glycerol 3-phosphate => Cytidine monophosphate + PGP(14:0/18:3(6Z,9Z,12Z)); catalyst: CDP-diacylglycerol--glycerol-3-phosphate 3-phosphatidyltransferase (pgs-1); EC 2.7.8.5
7. PGP(14:0/18:3(6Z,9Z,12Z)) + Water => PG(14:0/18:3(6Z,9Z,12Z)) + Phosphate; catalyst: Uncharacterized protein (F13D11.3)
8. PG(14:0/18:3(6Z,9Z,12Z)) + CDP-DG(20:5(5Z,8Z,11Z,14Z,17Z)/20:5(5Z,8Z,11Z,14Z,17Z)) => Cytidine monophosphate + CL(14:0/18:3(6Z,9Z,12Z)/20:5(5Z,8Z,11Z,14Z,17Z)/20:5(5Z,8Z,11Z,14Z,17Z)); catalyst: Probable cardiolipin synthase (CMP-forming) (crls-1)

Linked pathways:
Glycolysis via Dihydroxyacetone phosphate

Proteins:
Probable glycerol-3-phosphate dehydrogenase 2 (gpdh-2, P34517); Probable cardiolipin synthase (CMP-forming) (crls-1, O01916); Uncharacterized protein (F13D11.3, Q19388); CDP-diacylglycerol--glycerol-3-phosphate 3-phosphatidyltransferase (pgs-1, Q9BL79); Phosphatidate cytidylyltransferase (cdgs-1, P53439); Putative 1-acyl-sn-glycerol-3-phosphate acyltransferase acl-1 (acl-1, Q93841); Probable glycerol-3-phosphate acyltransferase, mitochondrial (acl-6, Q22949)

Metabolites:
CDP-DG(14:0/18:3(6Z,9Z,12Z)); CDP-DG(20:5(5Z,8Z,11Z,14Z,17Z)/20:5(5Z,8Z,11Z,14Z,17Z)); CL(14:0/18:3(6Z,9Z,12Z)/20:5(5Z,8Z,11Z,14Z,17Z)/20:5(5Z,8Z,11Z,14Z,17Z)); Coenzyme A; Cytidine monophosphate; Cytidine triphosphate; Dihydroxyacetone phosphate; Glycerol 3-phosphate; Hydrogen Ion; LPA(14:0/0:0); NAD; NADH; PA(14:0/18:3(6Z,9Z,12Z)); PG(14:0/18:3(6Z,9Z,12Z)); PGP(14:0/18:3(6Z,9Z,12Z)); Phosphate; Pyrophosphate; Tetradecanoyl-CoA; Water; gamma-Linolenoyl-CoA

References:
PMID 22409430, PMID 28978773, PMID 26121959